One subsystem of 156976.3 (emmamglass/ProbioticsAndWomensHealth), a genome-scale metabolic model of Corynebacterium riegelii: 8 reactions and 8 genes.
The model file names no subsystems; reactions are grouped by the subsystem or pathway that their identifiers have in BiGG, VMH, KEGG or MetaCyc, so a group may be only a fragment of its pathway.
The model names genes by KEGG entries, such as cgv:CGLAU_03095. These are probably homologs, not this organism's own genes.

- Glycine => Iminoglycine + 2 H+ in the cytosol. glycine oxidase (EC 1.4.3.19), encoded by cgv:CGLAU_03095.
- Toxopyrimidine + ATP <=> ADP + H+ + 4-Amino-5-phosphomethyl-2-methylpyrimidine in the cytosol. Hydroxymethylpyrimidine Kinase (Phosphorylating) (EC 2.7.1.49), encoded by cgv:CGLAU_01980.
- 4-Amino-5-phosphomethyl-2-methylpyrimidine + ATP <=> 4-Amino-2-methyl-5-diphosphomethylpyrimidine + ADP in the cytosol. Hydroxymethylpyrimidine Phosphokinase (EC 2.7.4.7), encoded by cgv:CGLAU_01980.
- 4-Methyl-5--2-phosphoethyl-thiazole + H+ + 4-Amino-2-methyl-5-diphosphomethylpyrimidine <=> PPi + Thiamine phosphate in the cytosol. Tmp-Ppase (EC 2.5.1.3), encoded by cgv:CGLAU_03125.
- Thiamine phosphate + H2O => Thiamin + Phosphate + H+ in the cytosol. Rxnqt-4191.D (EC 3.1.3.-, 3.1.3.100, 3.1.3.2), encoded by psuu:Psuf_007680 or cgv:CGLAU_02900 or llm:llmg_1854.
- H2O + TPP <=> Phosphate + H+ + Thiamine phosphate in the cytosol. Thiamin Diphosphate Phosphohydrolase (EC 3.6.1.15), encoded by psuu:Psuf_007680 or cgv:CGLAU_02900.
- ATP + Thiamine phosphate => ADP + TPP in the cytosol. ATP:thiamin-phosphate phosphotransferase (EC 2.7.4.16), encoded by cgv:CGLAU_05820.
- Pyruvate + H+ + Glyceraldehyde3-phosphate => CO2 + 1-deoxy-D-xylulose5-phosphate in the cytosol. 1-Deoxy-D-Xylulose-5-Phosphate Synthase (EC 2.2.1.7), encoded by cgv:CGLAU_07170.

Genes: psuu:Psuf_007680, cgv:CGLAU_02900, llm:llmg_1854, cgv:CGLAU_03095, cgv:CGLAU_05820, cgv:CGLAU_01980, cgv:CGLAU_07170, cgv:CGLAU_03125

Subsystem: Thiamine metabolism